The Consensus Genome-Scale Metabolic Model of Yeast (hongzhonglu/digital_cell_course): Steroid biosynthesis
Organism: Saccharomyces cerevisiae S288C
16 reactions and 12 genes.

1. acyl-CoA:sterol acyltransferase (oleoyl-CoA:ergosterol), ER membrane, EC 2.3.1.26
   oleoyl-CoA + ergosterol → coenzyme A + ergosteryl oleate  (endoplasmic reticulum membrane)
   Genes: ARE1 or ARE2
   Evidence: PMID 10672016
   Note: rxnDirection curated (PR #227)

2. C-s24 sterol reductase, EC 1.3.1.71
   ergosta-5,7,22,24(28)-tetraen-3beta-ol + H+ + NADPH → ergosterol + NADP(+)  (endoplasmic reticulum)
   Genes: ERG4

3. lanosterol synthase, EC 5.4.99.7
   (S)-2,3-epoxysqualene → lanosterol  (cytoplasm)
   Genes: ERG7

4. cytochrome P450 lanosterol 14-alpha-demethylase (NADP), EC 1.14.13.70, 1.6.2.4
   2 H+ + lanosterol + 3 NADPH + 3 oxygen → 4,4-dimethyl-5alpha-cholesta-8,14,24-trien-3beta-ol + formate + 4 H2O + 3 NADP(+)  (cytoplasm)
   Genes: ERG11 and NCP1
   Evidence: PMID 10622712

5. C-14 sterol reductase, EC 1.3.1.70
   4,4-dimethyl-5alpha-cholesta-8,14,24-trien-3beta-ol + H+ + NADPH → 14-demethyllanosterol + NADP(+)  (cytoplasm)
   Genes: ERG24

6. C-4 sterol methyl oxidase (4,4-dimethylzymosterol), EC 1.14.13.72
   14-demethyllanosterol [cytoplasm] + 5 H+ [cytoplasm] + 3 oxygen [cytoplasm] + 6 Ferrocytochrome b5 [endoplasmic reticulum membrane] → 4beta-methylzymosterol-4alpha-carboxylic acid [cytoplasm] + 4 H2O [cytoplasm] + 6 Ferricytochrome b5 [endoplasmic reticulum membrane]
   Genes: ERG25
   Note: model.S(601,217) curated (PR #222)

7. C-3 sterol dehydrogenase (4-methylzymosterol), EC 1.1.1.170
   4beta-methylzymosterol-4alpha-carboxylic acid + NAD → 3-dehydro-4-methylzymosterol + carbon dioxide + NADH  (cytoplasm)
   Genes: ERG26
   Note: model.S(601,211) curated (PR #222)

8. C-3 sterol keto reductase (4-methylzymosterol), EC 1.1.1.270
   3-dehydro-4-methylzymosterol + H+ + NADPH → 4alpha-methylzymosterol + NADP(+)  (cytoplasm)
   Genes: ERG27

9. C-4 methyl sterol oxidase, EC 1.14.13.72
   4alpha-methylzymosterol + H+ + NADPH + oxygen → H2O + NADP(+) + zymosterol intermediate 1a  (cytoplasm)
   Genes: ERG25

10. C-3 sterol dehydrogenase, EC 1.1.1.170
   NADP(+) + zymosterol intermediate 1c → carbon dioxide + NADPH + zymosterol intermediate 2  (cytoplasm)
   Genes: ERG26
   Evidence: PMID 22194828
   Note: model.S(601,210) curated (PR #222)

11. C-3 sterol keto reductase (zymosterol), EC 1.1.1.270
   H+ + NADPH + zymosterol intermediate 2 → NADP(+) + zymosterol  (cytoplasm)
   Genes: ERG27

12. cholestenol delta-isomerase, lumped reaction
   oxygen + S-adenosyl-L-methionine + zymosterol → ergosta-5,7,22,24(28)-tetraen-3beta-ol + H+ + 2 H2O + S-adenosyl-L-homocysteine  (cytoplasm)

13. C-4 methyl sterol oxidase, EC 1.14.13.72
   H+ + NADPH + oxygen + zymosterol intermediate 1a → 2 H2O + NADP(+) + zymosterol intermediate 1b  (cytoplasm)
   Genes: ERG25

14. C-4 methyl sterol oxidase, EC 1.14.13.72
   NADPH + oxygen + zymosterol intermediate 1b → H2O + NADP(+) + zymosterol intermediate 1c  (cytoplasm)
   Genes: ERG25
   Evidence: PMID 22194828
   Note: model.S(601,216) curated (PR #222)

15. squalene epoxidase (NADP), EC 1.14.14.17
   H+ + NADPH + oxygen + squalene → (S)-2,3-epoxysqualene + H2O + NADP(+)  (endoplasmic reticulum)
   Genes: ERG1
   Evidence: PMID 10622712

16. squalene synthase, EC 2.5.1.21
   2 farnesyl diphosphate + H+ + NADPH → 2 diphosphate + NADP(+) + squalene  (cytoplasm)
   Genes: ERG9

Genes: ARE1, ARE2, ERG24, ERG26, ERG27, ERG25, ERG4, ERG11, NCP1, ERG7, ERG1, ERG9